One subsystem of Plasmodium falciparum 3D7_GCF_000002765.6.seed (wupeng1998/PEAR), a genome-scale metabolic model of Plasmodium falciparum 3D7: 4 reactions and 1 gene.
The model file names no subsystems; reactions are grouped by the subsystem or pathway that their identifiers have in BiGG, VMH, KEGG or MetaCyc, so a group may be only a fragment of its pathway.

reaction | equation | compartment | EC | gene rule | PMID
ATP:D-fructose-6-phosphate 1-phosphotransferase | ATP + D-fructose-6-phosphate → ADP + H+ + D-fructose-1,6-bisphosphate | cytosol | 2.7.1.11 | - | -
D-fructose-1,6-bisphosphate D-glyceraldehyde-3-phosphate-lyase (glycerone-phosphate-forming) | D-fructose-1,6-bisphosphate ⇌ Glycerone-phosphate + Glyceraldehyde3-phosphate | cytosol | 4.1.2.13 | XP_001348599.1 | -
methanol:NAD+ oxidoreductase | NAD + Methanol → NADH + Formaldehyde + H+ | cytosol | 1.1.1.244 | - | -
S-(hydroxymethyl)glutathione synthase | GSH + Formaldehyde ⇌ S-(Hydroxymethyl)glutathione | cytosol | 4.4.1.22 | - | -

Subsystem: Methane metabolism